iCHO3K_cho_prod_generic_unblocked (LewisLabUCSD/iCHO3K): Transport, extracellular (part 9 of 11)
Organism: an organism or community that the file does not name
1784 reactions and 316 genes.
The model file names no subsystems; reactions are grouped by the subsystem or pathway that their identifiers have in BiGG, VMH, KEGG or MetaCyc, so a group may be only a fragment of its pathway.

1225. Transport of 5Alpha-Pregnane-3, 20-Dione, Extracellular
   5alpha-pregnane-3,20-dione [cytosol] + atp c10h12n5o13p3 [cytosol] + h2o [cytosol] => 5alpha-pregnane-3,20-dione [extracellular space] + adp c10h12n5o10p2 [cytosol] + H+ [cytosol] + phosphate [cytosol]
   Genes: 100682536

1226. Transport of Deoxycholate
   atp c10h12n5o13p3 [cytosol] + deoxycholate [cytosol] + h2o [cytosol] => adp c10h12n5o10p2 [cytosol] + deoxycholate [extracellular space] + H+ [cytosol] + phosphate [cytosol]
   Genes: 100762480 or 100767558 or 100689220

1227. Transport of 2-Methoxyestrone, Extracellular
   2-methoxyestrone [cytosol] + atp c10h12n5o13p3 [cytosol] + h2o [cytosol] => 2-methoxyestrone [extracellular space] + adp c10h12n5o10p2 [cytosol] + H+ [cytosol] + phosphate [cytosol]
   Genes: 100682536

1228. Transport of 2-Hydroxyestradiol-17Beta, Extracellular
   2-hydroxyestradiol-17beta [cytosol] + atp c10h12n5o13p3 [cytosol] + h2o [cytosol] => 2-hydroxyestradiol-17beta [extracellular space] + adp c10h12n5o10p2 [cytosol] + H+ [cytosol] + phosphate [cytosol]
   Genes: 100682536

1229. Transport of 2-Methoxyestradiol-17Beta, Extracellular
   2-methoxyestradiol-17beta [cytosol] + atp c10h12n5o13p3 [cytosol] + h2o [cytosol] => 2-methoxyestradiol-17beta [extracellular space] + adp c10h12n5o10p2 [cytosol] + H+ [cytosol] + phosphate [cytosol]
   Genes: 100682536

1230. Transport of Taurodeoxycholate
   atp c10h12n5o13p3 [cytosol] + h2o [cytosol] + taurodeoxycholate [cytosol] => adp c10h12n5o10p2 [cytosol] + H+ [cytosol] + phosphate [cytosol] + taurodeoxycholate [extracellular space]
   Genes: 100762480 or 100767558 or 100689220

1231. Facilitated Diffusion Through Uniport Oct2 into Extracellular Space
   (-)-salsolinol [cytosol] <=> (-)-salsolinol [extracellular space]
   Genes: 100761164

1232. Glucuronidated bile acid excretion (CA-24G)
   atp c10h12n5o13p3 [cytosol] + cholic acid-24glucuronide, ca-24g [cytosol] + h2o [cytosol] => adp c10h12n5o10p2 [cytosol] + cholic acid-24glucuronide, ca-24g [extracellular space] + H+ [cytosol] + phosphate [cytosol]
   Genes: 100767558 or 100767558 or 100767558 or 100689220 or 100761503

1233. cAMP transport (ATP-dependent)
   atp c10h12n5o13p3 [cytosol] + camp c10h11n5o6p [cytosol] + h2o [cytosol] => adp c10h12n5o10p2 [cytosol] + camp c10h11n5o6p [extracellular space] + H+ [cytosol] + phosphate [cytosol]
   Genes: 100766754 or 100774121

1234. beta-carotene transport via diffusion
   beta-carotene [extracellular space] <=> beta-carotene [cytosol]

1235. xenobiotic transport
   (-)-trans-carveol [extracellular space] <=> (-)-trans-carveol [cytosol]

1236. Transport of N-carbamoyl-L-aspartate
   n-carbamoyl-l-aspartate [extracellular space] <=> n-carbamoyl-l-aspartate [cytosol]

1237. Transport of Adenosylcobalamin into the Intestine
   adenosylcobalamin [extracellular space] => adenosylcobalamin [cytosol]
   Genes: 100756309 and 100774474

1238. Glucuronidated bile acid excretion (CDCA-24G)
   atp c10h12n5o13p3 [cytosol] + chenodeoxycholic acid-24glucuronide, cdca-24g [cytosol] + h2o [cytosol] => adp c10h12n5o10p2 [cytosol] + chenodeoxycholic acid-24glucuronide, cdca-24g [extracellular space] + H+ [cytosol] + phosphate [cytosol]
   Genes: 100767558 or 100762480 or 100689220 or 100761503

1239. Glucuronidated bile acid excretion (CDCA-3G)
   atp c10h12n5o13p3 [cytosol] + chenodeoxycholic acid-3glucuronide, cdca-3g [cytosol] + h2o [cytosol] => adp c10h12n5o10p2 [cytosol] + chenodeoxycholic acid-3glucuronide, cdca-3g [extracellular space] + H+ [cytosol] + phosphate [cytosol]
   Genes: 100767558 or 100762480 or 100689220 or 100761503

1240. Transport of 17Alpha-Hydroxypregnenolone Sulfate, Extracellular
   17alpha-hydroxypregnenolone sulfate [cytosol] + atp c10h12n5o13p3 [cytosol] + h2o [cytosol] => 17alpha-hydroxypregnenolone sulfate [extracellular space] + adp c10h12n5o10p2 [cytosol] + H+ [cytosol] + phosphate [cytosol]
   Genes: 100682536

1241. Transport (ATP-Dependent) into Extracellular Space
   11-Dehydro-thromboxane B2 [cytosol] + atp c10h12n5o13p3 [cytosol] + h2o [cytosol] => 11-Dehydro-thromboxane B2 [extracellular space] + adp c10h12n5o10p2 [cytosol] + H+ [cytosol] + phosphate [cytosol]
   Genes: 100766754 or 100689208

1242. Transport of 5Alpha-Androstane-3Alpha, 17Beta-Diol, Extracellular
   5alpha-androstane-3alpha,17beta-diol [cytosol] + atp c10h12n5o13p3 [cytosol] + h2o [cytosol] => 5alpha-androstane-3alpha,17beta-diol [extracellular space] + adp c10h12n5o10p2 [cytosol] + H+ [cytosol] + phosphate [cytosol]
   Genes: 100682536

1243. Transport of Allopregnanolone, Extracellular
   allopregnanolone [cytosol] + atp c10h12n5o13p3 [cytosol] + h2o [cytosol] => allopregnanolone [extracellular space] + adp c10h12n5o10p2 [cytosol] + H+ [cytosol] + phosphate [cytosol]
   Genes: 100682536

1244. Transport of 11-Cis-Eicosenoate, Active
   11-cis-eicosenoate [extracellular space] + atp c10h12n5o13p3 [cytosol] + h2o [cytosol] => 11-cis-eicosenoate [cytosol] + adp c10h12n5o10p2 [cytosol] + H+ [cytosol] + phosphate [cytosol]
   Genes: 100774950 or 100754190 or 100752129 or 100765865 or 100765567 or 100774029

1245. HMR 0292
   11-cis-eicosenoate [extracellular space] <=> 11-cis-eicosenoate [cytosol]
   Genes: 100774029 or 100761139 or 100774950 or 100765055 or 100752129 or 100754451 or 100769104 or 100752143 or 100762553 or 100765865 or 100767370 or 100760812 or 100761683 or 100761969

1246. Transport by Ent1/Ent2 into Extracellular Space
   7,8-dihydrobiopterin [extracellular space] <=> 7,8-dihydrobiopterin [cytosol]
   Genes: 100761966 or 100754792

1247. Transport by Pmat Transporter into Extracellular Space
   n-methylsalsolinol [cytosol] + H+ [cytosol] <=> n-methylsalsolinol [extracellular space] + H+ [extracellular space]

1248. Facilitated Diffusion Through Uniport Oct2 into Extracellular Space
   n-methylsalsolinol [cytosol] <=> n-methylsalsolinol [extracellular space]
   Genes: 100761164

1249. Transport of 5-S-Glutathionyl-Dopamine
   5-s-glutathionyl-dopamine [cytosol] + atp c10h12n5o13p3 [cytosol] + h2o [cytosol] => 5-s-glutathionyl-dopamine [extracellular space] + adp c10h12n5o10p2 [cytosol] + H+ [cytosol] + phosphate [cytosol]
   Genes: 100756078 or 100689208

1250. Transport of 5-S-Glutathionyl-L-Dopa
   5-s-glutathionyl-l-dopa [cytosol] + atp c10h12n5o13p3 [cytosol] + h2o [cytosol] => 5-s-glutathionyl-l-dopa [extracellular space] + adp c10h12n5o10p2 [cytosol] + H+ [cytosol] + phosphate [cytosol]
   Genes: 100756078 or 100689208

1251. Transport of 21-Hydroxyallopregnanolone, Extracellular
   21-hydroxyallopregnanolone [cytosol] + atp c10h12n5o13p3 [cytosol] + h2o [cytosol] => 21-hydroxyallopregnanolone [extracellular space] + adp c10h12n5o10p2 [cytosol] + H+ [cytosol] + phosphate [cytosol]
   Genes: 100682536

1252. 5-Methoxytryptophol Transport, Cytosol
   5-methoxytryptophol [cytosol] <=> 5-methoxytryptophol [extracellular space]
   Genes: 100756399 or 100755815

1253. Transport of 5, 12, 20-Trihete, Active Transport
   atp c10h12n5o13p3 [cytosol] + h2o [cytosol] + 5,12,20-trihete [cytosol] => adp c10h12n5o10p2 [cytosol] + H+ [cytosol] + phosphate [cytosol] + 5,12,20-trihete [extracellular space]

1254. Transport (ATP-Dependent) into Extracellular Space
   5-hepe; 5-hydroxyeicosapentaenoate [cytosol] + atp c10h12n5o13p3 [cytosol] + h2o [cytosol] => (+-)-5-hydroxy-6e,8z,11z,14z,17z-eicosapentaenoic acid [extracellular space] + adp c10h12n5o10p2 [cytosol] + H+ [cytosol] + phosphate [cytosol]
   Genes: 100766754 or 100689208

1255. Transport (ATP-Dependent) into Extracellular Space
   18r-hepe [cytosol] + atp c10h12n5o13p3 [cytosol] + h2o [cytosol] => 18r-hydroxy-5z,8z,11z,14z,16e-eicosapentaenoic acid [extracellular space] + adp c10h12n5o10p2 [cytosol] + H+ [cytosol] + phosphate [cytosol]
   Genes: 100766754 or 100689208

1256. Cys-Gly transport in via proton symport
   cys gly c5h10n2o3s [extracellular space] + 2 H+ [extracellular space] => cys gly c5h10n2o3s [cytosol] + 2 H+ [cytosol]
   Genes: 100766001

1257. cGMP transport (ATP-dependent)
   3',5'-cyclic gmp [cytosol] + atp c10h12n5o13p3 [cytosol] + h2o [cytosol] => 3',5'-cyclic gmp [extracellular space] + adp c10h12n5o10p2 [cytosol] + H+ [cytosol] + phosphate [cytosol]
   Genes: 100766754 or 100774121

1258. hydrolysis of cholesterol ester by cholesterol esterase, EC 3.1.1.13
   h2o + cholesterol ester => rtotal c + chsterol c + H+  (extracellular space)
   Genes: 100759060

1259. RTOTAL transport
   rtotal c [extracellular space] <=> rtotal c [cytosol]

1260. uptake of Rtotal by enterocytes
   rtotal c [extracellular space] + atp c10h12n5o13p3 [cytosol] + CoA [cytosol] => rtotalcoa c [cytosol] + amp c10h12n5o7p [cytosol] + diphosphate [cytosol]
   Genes: 100765865

1261. CHOLESTTDe vesicular transport
   chsterol c [cytosol] <=> chsterol c [extracellular space]

1262. cholesterol efflux (ATP depedent)
   atp c10h12n5o13p3 [cytosol] + chsterol c [cytosol] + h2o [cytosol] => adp c10h12n5o10p2 [cytosol] + chsterol c [extracellular space] + H+ [cytosol] + phosphate [cytosol]
   Genes: 100761226 or (100761230 and 100765601)

1263. citrate transport via sodium symport
   citrate [extracellular space] + 2 sodium [extracellular space] <=> citrate [cytosol] + 2 sodium [cytosol]
   Genes: 100767335

1264. citrate transport via sodium symport (1:3)
   citrate [extracellular space] + 3 sodium [extracellular space] <=> citrate [cytosol] + 3 sodium [cytosol]
   Genes: 100767335 or 100750672

1265. citrate transport via sodium symport
   citrate [extracellular space] + 4 sodium [extracellular space] <=> citrate [cytosol] + 4 sodium [cytosol]
   Genes: 100754900

1266. Active transport
   H+ [extracellular space] + citrate [extracellular space] <=> H+ [cytosol] + citrate [cytosol]

1267. CO2 transporter via diffusion
   co2 [extracellular space] <=> co2 [cytosol]
   Genes: 100773231

1268. Transport of q10
   ubiquinone-10 [extracellular space] <=> ubiquinone-10 [cytosol]

1269. CO transporter via diffusion
   carbon monoxide [cytosol] <=> carbon monoxide [extracellular space]

1270. xenobiotic transport
   coumarin; 2h-1-benzopyran-2-one [extracellular space] <=> coumarin; 2h-1-benzopyran-2-one [cytosol]
   Genes: 100760145

1271. crmp hs transport
   ceramide 1-phosphate(2-) [cytosol] <=> ceramide 1-phosphate(2-) [extracellular space]

1272. cortisol transport
   crtsl c [extracellular space] <=> cortisole [cytosol]

1273. corticosterone transport
   corticosterone [extracellular space] <=> corticosterone [cytosol]

1274. cytosine transport via facilated diffusion
   cytosine [extracellular space] <=> cytosine [cytosol]
   Genes: 100761966

1275. chondroitin sulfate A transport, golgi to extracellular
   chondroitin sulfate a (galnac4s-glca) proteoglycan [Golgi apparatus] => chondroitin sulfate a (galnac4s-glca) proteoglycan [extracellular space]

1276. chondroitin sulfate B transport, golgi to extracellular
   chondroitin sulfate b / dermatan sulfate (idoa2s-galnac4s) proteoglycan [Golgi apparatus] => chondroitin sulfate b / dermatan sulfate (idoa2s-galnac4s) proteoglycan [extracellular space]

1277. chondroitin sulfate C transport, golgi to extracellular
   chondroitin sulfate c (galnac6s-glca) proteoglycan [Golgi apparatus] => chondroitin sulfate c (galnac6s-glca) proteoglycan [extracellular space]

1278. chondroitin sulfate D transport, golgi to extracellular
   chondroitin sulfate d (glcnac6s-glca2s) proteoglycan [Golgi apparatus] => chondroitin sulfate d (glcnac6s-glca2s) proteoglycan [extracellular space]

1279. chondroitin sulfate E transport, golgi to extracellular
   chondroitin sulfate e (galnac4,6dis-glca) proteoglycan [Golgi apparatus] => chondroitin sulfate e (galnac4,6dis-glca) proteoglycan [extracellular space]

1280. Cyanide transport via diffusion (extracellular to cytosol)
   hydrogen cyanide [extracellular space] <=> hydrogen cyanide [cytosol]

1281. cytidine facilated transport in cytosol
   cytidine [extracellular space] <=> cytidine [cytosol]
   Genes: 100761966 or 100754792

1282. Cytidine Transport in via Proton Symport, Reversible
   cytidine [extracellular space] + H+ [extracellular space] <=> cytidine [cytosol] + H+ [cytosol]

1283. cytidine transport in via sodium symport
   cytidine [extracellular space] + sodium [extracellular space] => cytidine [cytosol] + sodium [cytosol]
   Genes: 100751684 or 100758335

1284. cytidine transport (1:2 Na/cytd cotransport)
   cytidine [extracellular space] + 2 sodium [extracellular space] => cytidine [cytosol] + 2 sodium [cytosol]
   Genes: 100758335

1285. deoxyadenosine transport via diffusion
   deoxyadenosine [extracellular space] <=> deoxyadenosine [cytosol]
   Genes: 100761966

1286. diacylglycerol transport
   Diacylglycerol [extracellular space] <=> Diacylglycerol [cytosol]

1287. Glucuronidated bile acid excretion (DCA-24g)
   atp c10h12n5o13p3 [cytosol] + deoxycholic acid-24glucuronide, cda-24g [cytosol] + h2o [cytosol] => adp c10h12n5o10p2 [cytosol] + deoxycholic acid-24glucuronide, cda-24g [extracellular space] + H+ [cytosol] + phosphate [cytosol]
   Genes: 100767558 or 100762480 or 100689220 or 100761503

1288. Glucuronidated bile acid excretion (DCA-3G)
   atp c10h12n5o13p3 [cytosol] + deoxycholic acid-3glucuronide, cda-3g [cytosol] + h2o [cytosol] => adp c10h12n5o10p2 [cytosol] + deoxycholic acid-3glucuronide, cda-3g [extracellular space] + H+ [cytosol] + phosphate [cytosol]
   Genes: 100767558 or 100762480 or 100689220 or 100761503

1289. deoxycytidine transport via diffusion
   deoxycytidine [extracellular space] <=> deoxycytidine [cytosol]
   Genes: 100761966

1290. debrisoquine uniport
   debrisoquine c [extracellular space] <=> debrisoquine c [cytosol]
   Genes: 100761164

1291. deoyguanosine transport via diffusion
   deoxyguanosine [extracellular space] <=> deoxyguanosine [cytosol]
   Genes: 100761966

1292. dehydroascorbate transport (uniport)
   dehydroascorbate [extracellular space] <=> dehydroascorbate [cytosol]
   Genes: 100770570 or 100753506

1293. Transport of 3Alpha, 7Alpha-Dihydroxy-5Beta-Cholestanate, Active Transport
   atp c10h12n5o13p3 [cytosol] + 3alpha,7alpha-dihydroxy-5beta-cholestanate [cytosol] + h2o [cytosol] => adp c10h12n5o10p2 [cytosol] + 3alpha,7alpha-dihydroxy-5beta-cholestanate [extracellular space] + H+ [cytosol] + phosphate [cytosol]
   Genes: 100767558 or 100762480

1294. Transport of 3Alpha, 7Alpha-Dihydroxy-5Beta-Cholestanate, Sodium Symport
   3alpha,7alpha-dihydroxy-5beta-cholestanate [cytosol] + sodium [cytosol] <=> 3alpha,7alpha-dihydroxy-5beta-cholestanate [extracellular space] + sodium [extracellular space]
   Genes: 100756998 or 100689396 or 100753263 or 100760229

1295. Extracellular Transport of Digalactosylceramidesulfate, Active Transport
   atp c10h12n5o13p3 [cytosol] + digalactosylceramidesulfate [cytosol] + h2o [cytosol] => adp c10h12n5o10p2 [cytosol] + digalactosylceramidesulfate [extracellular space] + H+ [cytosol] + phosphate [cytosol]
   Genes: 100682536 or 100689208

1296. digalsgalside hs transport
   digalactosylceramidesulfate [cytosol] <=> digalactosylceramidesulfate [extracellular space]

1297. deoxyinosine transport via diffusion
   deoxyinosine [extracellular space] <=> deoxyinosine [cytosol]
   Genes: 100761966

1298. xenobiotic transport
   dmantipyrine c [extracellular space] <=> dmantipyrine c [cytosol]

1299. D-3-amino-isobutyrate transport
   d-3-amino-isobutanoate [cytosol] => d-3-amino-isobutanoate [extracellular space]

1300. D-lactate transport via proton symport
   H+ [extracellular space] + (r)-lactate [extracellular space] <=> H+ [cytosol] + (r)-lactate [cytosol]
   Genes: 100768407 or 100756769 or 100775004 or 100772122

1301. 2,6 dimethylheptanoyl carnitine transport
   2,6 dimethylheptanoyl carnitine [cytosol] <=> 2,6 dimethylheptanoyl carnitine [extracellular space]

1302. Dopamine 3-O-Glucuronide Transport
   atp c10h12n5o13p3 [cytosol] + dopamine-3-o-glucuronide [cytosol] + h2o [cytosol] => adp c10h12n5o10p2 [cytosol] + dopamine-3-o-glucuronide [extracellular space] + H+ [cytosol] + phosphate [cytosol]
   Genes: 100689208 or 100757623

1303. Dopamine 4-O-Glucuronide Transport
   atp c10h12n5o13p3 [cytosol] + dopamine-4-o-glucuronide [cytosol] + h2o [cytosol] => adp c10h12n5o10p2 [cytosol] + dopamine-4-o-glucuronide [extracellular space] + H+ [cytosol] + phosphate [cytosol]
   Genes: 100689208 or 100757623

1304. Dopamine 3-0-sulfate transport (diffusion)
   dopamine 3-o-sulfate [cytosol] => dopamine 3-o-sulfate [extracellular space]

1305. deoxyribose transport via diffusion
   deoxyribose c5h10o4 [extracellular space] <=> deoxyribose c5h10o4 [cytosol]

1306. deoxyuridine transport via diffusion
   deoxyuridine [extracellular space] <=> deoxyuridine [cytosol]
   Genes: 100761966

1307. xenobiotic transport
   8,9 epxoy aflatoxin b1 [extracellular space] <=> 8,9 epxoy aflatoxin b1 [cytosol]

1308. Transport of 16Alpha-Hydroxydehydroepiandrosterone, Extracellular
   atp c10h12n5o13p3 [cytosol] + 16alpha-hydroxydehydroepiandrosterone [cytosol] + h2o [cytosol] => adp c10h12n5o10p2 [cytosol] + 16alpha-hydroxydehydroepiandrosterone [extracellular space] + H+ [cytosol] + phosphate [cytosol]
   Genes: 100682536

1309. xenobiotic transport
   hydroxylated ebastine [extracellular space] <=> hydroxylated ebastine [cytosol]
   Genes: 100682536

1310. xenobiotic transport
   ebastine c [extracellular space] <=> ebastine c [cytosol]
   Genes: 100682536

1311. estradiol transport
   estradiol c [extracellular space] <=> estradiol c [cytosol]

1312. glucuronidated compound transport
   atp c10h12n5o13p3 [cytosol] + 16-glucuronide-estriol [cytosol] + h2o [cytosol] => adp c10h12n5o10p2 [cytosol] + 16-glucuronide-estriol [extracellular space] + H+ [cytosol] + phosphate [cytosol]
   Genes: 100689208 or 100757623

1313. ABC transporter
   atp c10h12n5o13p3 [cytosol] + estrone 3-glucosiduronic acid [cytosol] + h2o [cytosol] => adp c10h12n5o10p2 [cytosol] + estrone 3-glucosiduronic acid [extracellular space] + H+ [cytosol] + phosphate [cytosol]
   Genes: 100767558

1314. ethanol reversible transport
   ethanol [extracellular space] <=> ethanol [cytosol]

1315. uptake of food iron by DMT1 transporter
   iron (fe2+) [extracellular space] + H+ [extracellular space] => iron (fe2+) [cytosol] + H+ [cytosol]
   Genes: 100764508

1316. iron (II) transport
   iron (fe2+) [extracellular space] => iron (fe2+) [cytosol]

1317. D-fructose transport in via uniport
   d-fructose [extracellular space] => d-fructose [cytosol]
   Genes: 100750908 or 100756706 or 100773299 or 100761956 or 100752981

1318. D-fructose transport via sodium cotransport
   d-fructose [extracellular space] + sodium [extracellular space] => d-fructose [cytosol] + sodium [cytosol]
   Genes: 100750825 or 100758999

1319. blood group intracellular transport
   iii3fuc-nlc6cer [extracellular space] <=> iii3fuc-nlc6cer [cytosol]

1320. blood group intracellular transport
   lea glycolipid [extracellular space] <=> lea glycolipid [cytosol]

1321. blood group intracellular transport
   (gal)2 (galnac)1 (glc)1 (glcnac)1 (lfuc)2 (cer)1 [extracellular space] <=> (gal)2 (galnac)1 (glc)1 (glcnac)1 (lfuc)2 (cer)1 [cytosol]

1322. blood group intracellular transport
   iv3-a-neuac,iii3-a-fuc-nlc4cer [extracellular space] <=> iv3-a-neuac,iii3-a-fuc-nlc4cer [cytosol]

1323. blood group intracellular transport
   iv3-a-neu5ac,iii4-a-fuc-lc4cer [extracellular space] <=> iv3-a-neu5ac,iii4-a-fuc-lc4cer [cytosol]

1324. blood group intracellular transport
   ley glycolipid [extracellular space] <=> ley glycolipid [cytosol]

1325. blood group intracellular transport
   v3fuc,iii3fuc-nlc6cer [extracellular space] <=> v3fuc,iii3fuc-nlc6cer [cytosol]

1326. blood group intracellular transport
   (gal)4 (glc)1 (glcnac)3 (lfuc)3 (cer)1 (13 - 14) [extracellular space] <=> (gal)4 (glc)1 (glcnac)3 (lfuc)3 (cer)1 (13 - 14) [cytosol]

1327. blood group intracellular transport
   (gal)3 (glc)1 (glcnac)2 (lfuc)3 (cer)1 (14) [extracellular space] <=> (gal)3 (glc)1 (glcnac)2 (lfuc)3 (cer)1 (14) [cytosol]

1328. blood group intracellular transport
   leb glycolipid [extracellular space] <=> leb glycolipid [cytosol]

1329. blood group intracellular transport
   lacto-n-fucopentaosyl iii ceramide [extracellular space] <=> lacto-n-fucopentaosyl iii ceramide [cytosol]

1330. blood group intracellular transport
   (gal)3 (glc)1 (glcnac)1 (lfuc)2 (cer)1 [extracellular space] <=> (gal)3 (glc)1 (glcnac)1 (lfuc)2 (cer)1 [cytosol]

1331. blood group intracellular transport
   (gal)3 (glc)1 (glcnac)1 (lfuc)1 (cer)1 (12-14) [extracellular space] <=> (gal)3 (glc)1 (glcnac)1 (lfuc)1 (cer)1 (12-14) [cytosol]

1332. blood group intracellular transport
   (gal)4 (glc)1 (glcnac)2 (lfuc)1 (cer)1 (14) [extracellular space] <=> (gal)4 (glc)1 (glcnac)2 (lfuc)1 (cer)1 (14) [cytosol]

1333. blood group intracellular transport
   (gal)6 (glc)1 (glcnac)3 (lfuc)2 (cer)1 [extracellular space] <=> (gal)6 (glc)1 (glcnac)3 (lfuc)2 (cer)1 [cytosol]

1334. galactose transport (uniport)
   d-galactose [extracellular space] <=> d-galactose [cytosol]
   Genes: 100753506 or 100750908 or 100770570 or 100761956 or 100774864

1335. D-galactose transport via proton symport
   d-galactose [extracellular space] + 2 H+ [extracellular space] <=> d-galactose [cytosol] + 2 H+ [cytosol]
   Genes: 100767281 or 100770888 or 100758999 or 100750825

1336. galactose transport via sodium symport
   d-galactose [extracellular space] + sodium [extracellular space] <=> d-galactose [cytosol] + sodium [cytosol]
   Genes: 100767281 or 100770888 or 100758999 or 100750825

1337. galactose transport via sodium symport
   d-galactose [extracellular space] + 2 sodium [extracellular space] <=> d-galactose [cytosol] + 2 sodium [cytosol]
   Genes: 100767281 or 100770888 or 100758999 or 100750825

1338. Transport of Galactitol
   galactitol [cytosol] <=> galactitol [extracellular space]

1339. glucosamine transport (uniport)
   d-glucosamine [extracellular space] <=> d-glucosamine [cytosol]
   Genes: 100753506 or 100750908 or 100766656

1340. globoside transport
   globoside [cytosol] <=> globoside [extracellular space]

1341. gd1b2 hs transport
   gd1beta [cytosol] <=> gd1beta [extracellular space]

1342. gd1c hs transport
   gd1c [cytosol] <=> gd1c [extracellular space]

1343. glucose efflux from endoplasmic reticulum via membrane vesicle
   d-glucose [endoplasmic reticulum] => d-glucose [extracellular space]

1344. glucose transport via sodium symport, cytosolic
   d-glucose [extracellular space] + sodium [extracellular space] <=> d-glucose [cytosol] + sodium [cytosol]
   Genes: 100770888 or 100758999 or 100750825

1345. glucose transport via sodium symport, cytosolic
   d-glucose [extracellular space] + 2 sodium [extracellular space] <=> d-glucose [cytosol] + 2 sodium [cytosol]
   Genes: 100767281

1346. transport of D-glucose from extracellular space to cytosol of mucosal cells in small intestine
   atp c10h12n5o13p3 [cytosol] + d-glucose [extracellular space] + h2o [cytosol] + 2 sodium [extracellular space] => adp c10h12n5o10p2 [cytosol] + d-glucose [cytosol] + H+ [cytosol] + 2 sodium [cytosol] + phosphate [cytosol]
   Genes: 100767281

1347. Gluconate transport
   d-gluconate [cytosol] <=> d-gluconate [extracellular space]
   Genes: 100767475

1348. L-glycerate export
   (s)-glycerate [cytosol] => (s)-glycerate [extracellular space]

1349. Transport of gncore 1, Extracellular
   glcnac-alpha-1,4-core 1 [extracellular space] <=> glcnac-alpha-1,4-core 1 [cytosol]

1350. gp1calpha hs transport
   gp1c alpha [cytosol] <=> gp1c alpha [extracellular space]

1351. gp1c hs transport
   gp1c [cytosol] <=> gp1c [extracellular space]

1352. gq1balpha hs transport
   gq1balpha [cytosol] <=> gq1balpha [extracellular space]

1353. gq1b hs transport
   gq1b [cytosol] <=> gq1b [extracellular space]

1354. guanosine facilated transport in cytosol
   guanosine [extracellular space] <=> guanosine [cytosol]
   Genes: 100761966 or 100754792

1355. Guanosine Transport in via Proton Symport Reversible
   guanosine [extracellular space] + H+ [extracellular space] <=> guanosine [cytosol] + H+ [cytosol]

1356. guanosine transport in via sodium symport
   guanosine [extracellular space] + sodium [extracellular space] <=> guanosine [cytosol] + sodium [cytosol]
   Genes: 100774101

1357. guanosine transport in via sodium (1:2) symport
   guanosine [extracellular space] + 2 sodium [extracellular space] => guanosine [cytosol] + 2 sodium [cytosol]
   Genes: 100758335

1358. gt1a hs transport
   gt1a [cytosol] <=> gt1a [extracellular space]

1359. Guanine transport
   guanine [extracellular space] <=> guanine [cytosol]
   Genes: 100761966 or 100754792

1360. hydrogen peroxide transport via diffusion
   hydrogen peroxide [extracellular space] <=> hydrogen peroxide [cytosol]

1361. H2O transport via diffusion
   h2o [extracellular space] <=> h2o [cytosol]
   Genes: 100752599 or 100770342 or 100751558 or 100768567 or 100772598 or 100773231 or 100760137 or 100758981 or 100762692 or 100773918 or 100773344 or 100750886 or 100764175

1362. Glucuronidated bile acid excretion (HCA-24G)
   atp c10h12n5o13p3 [cytosol] + h2o [cytosol] + hyocholic acid-24glucuronide, hca-24g [cytosol] => adp c10h12n5o10p2 [cytosol] + H+ [cytosol] + hyocholic acid-24glucuronide, hca-24g [extracellular space] + phosphate [cytosol]
   Genes: 100767558 or 100762480 or 100689220 or 100761503

1363. Glucuronidated bile acid excretion (HCA-6G)
   atp c10h12n5o13p3 [cytosol] + h2o [cytosol] + hyocholic acid-6glucuronide, hca-6g [cytosol] => adp c10h12n5o10p2 [cytosol] + H+ [cytosol] + hyocholic acid-6glucuronide, hca-6g [extracellular space] + phosphate [cytosol]
   Genes: 100767558 or 100762480 or 100689220 or 100761503

1364. xenobiotic transport
   umbelliferone; 7-hydroxy-2h-1-benzopyran-2-one [extracellular space] <=> umbelliferone; 7-hydroxy-2h-1-benzopyran-2-one [cytosol]

1365. Glucuronidated bile acid excretion (HDCA-24G)
   atp c10h12n5o13p3 [cytosol] + h2o [cytosol] + hyodeoxycholic acid-24glucuronide, hdca-24g [cytosol] => adp c10h12n5o10p2 [cytosol] + H+ [cytosol] + hyodeoxycholic acid-24glucuronide, hdca-24g [extracellular space] + phosphate [cytosol]
   Genes: 100767558 or 100762480 or 100689220 or 100761503

1366. Glucuronidated Compound Transport (HDCA-24G)
   hyodeoxycholic acid-24glucuronide, hdca-24g [cytosol] <=> hyodeoxycholic acid-24glucuronide, hdca-24g [endoplasmic reticulum]

1367. Glucuronidated bile acid excretion (HDCA-6G)
   atp c10h12n5o13p3 [cytosol] + h2o [cytosol] + hyodeoxycholic acid-6glucuronide, hdca-6g [cytosol] => adp c10h12n5o10p2 [cytosol] + H+ [cytosol] + hyodeoxycholic acid-6glucuronide, hdca-6g [extracellular space] + phosphate [cytosol]
   Genes: 100767558 or 100762480 or 100689220 or 100761503

1368. Uptake via Octn2 Transporter into Extracellular Space
   trans-hexadec-2-enoyl carnitine [extracellular space] + sodium [extracellular space] => trans-hexadec-2-enoyl carnitine [cytosol] + sodium [cytosol]
   Genes: 100755796

1369. hydroxylated estrogen derivative transport
   4,17 dihydroxy estradiol [cytosol] <=> 4,17 dihydroxy estradiol [extracellular space]

1370. Ganglioside Gm1 Endocytosis
   ganglioside gm1 [extracellular space] => ganglioside gm1 [lysosome]

1371. HMR 0317
   atp c10h12n5o13p3 [cytosol] + behenate, docosanoate [cytosol] + h2o [cytosol] => adp c10h12n5o10p2 [cytosol] + behenate, docosanoate [extracellular space] + H+ [cytosol] + phosphate [cytosol]
   Genes: 100761226

1372. HMR 0321
   atp c10h12n5o13p3 [cytosol] + 13z)-13-docosenoic acid [cytosol] + h2o [cytosol] => adp c10h12n5o10p2 [cytosol] + 13z)-13-docosenoic acid [extracellular space] + H+ [cytosol] + phosphate [cytosol]
   Genes: 100761226

1373. HMR 0770
   d-glucosyl-n-acylsphingosine [cytosol] <=> d-glucosyl-n-acylsphingosine [extracellular space]
   Genes: 100757510

1374. Endocytosis of Glucosylceramide
   ATP [lysosome] + d-glucosyl-n-acylsphingosine [extracellular space] + h2o [lysosome] => ADP [lysosome] + d-glucosyl-n-acylsphingosine [lysosome] + H+ [lysosome] + phosphate [lysosome]

1375. HMR 1897
   atp c10h12n5o13p3 [endoplasmic reticulum] + bilirubin monoglucuronide [endoplasmic reticulum] + h2o [endoplasmic reticulum] => adp c10h12n5o10p2 [endoplasmic reticulum] + bilirubin monoglucuronide [extracellular space] + H+ [endoplasmic reticulum] + phosphate [endoplasmic reticulum]
   Genes: 100689220 or 100689208

1376. HMR 6359
   deoxyguanosine [extracellular space] + 2 sodium [extracellular space] => deoxyguanosine [cytosol] + 2 sodium [cytosol]
   Genes: 100758335

1377. HMR 6362
   deoxyuridine [extracellular space] + 2 sodium [extracellular space] => deoxyuridine [cytosol] + 2 sodium [cytosol]
   Genes: 100758335

1378. HMR 6363
   deoxyadenosine [extracellular space] + 2 sodium [extracellular space] => deoxyadenosine [cytosol] + 2 sodium [cytosol]
   Genes: 100758335

1379. HMR 6364
   deoxycytidine [extracellular space] + 2 sodium [extracellular space] => deoxycytidine [cytosol] + 2 sodium [cytosol]
   Genes: 100758335

1380. HMR 6365
   deoxyinosine [extracellular space] + 2 sodium [extracellular space] => deoxyinosine [cytosol] + 2 sodium [cytosol]
   Genes: 100758335

1381. HMR 9191
   d-serine [extracellular space] => d-serine [cytosol]
   Genes: 100769905 or 100689315

1382. HMR 9609
   biotin [extracellular space] + 2 sodium [extracellular space] => biotin [cytosol] + 2 sodium [cytosol]
   Genes: 100765026

1383. Creatine transport, extracellular
   creatinine [extracellular space] + H+ [extracellular space] <=> creatinine [cytosol] + H+ [cytosol]
   Genes: 100774248

1384. HMR 9621
   Taurolithocholic acid 3-sulfate [extracellular space] + sodium [extracellular space] => Taurolithocholic acid 3-sulfate [cytosol] + sodium [cytosol]
   Genes: 100759194

1385. hydroxyphenylacetate transport via diffusion
   4-hydroxyphenylacetate [cytosol] <=> 4-hydroxyphenylacetate [extracellular space]

1386. heparan sulfate transport, golgi to extracellular
   heparan sulfate proteoglycan [Golgi apparatus] => heparan sulfate proteoglycan [extracellular space]

1387. xenobiotic transport
   hydroxylated taxol [extracellular space] <=> hydroxylated taxol [cytosol]

1388. Hypoxanthine transport
   hypoxanthine [extracellular space] <=> hypoxanthine [cytosol]
   Genes: 100761966 or 100754792

1389. L-iduronate transport, extracellular
   l-iduronate [extracellular space] <=> l-iduronate [cytosol]

1390. Transport of Indole-3-Acetate
   indole 3 acetate c10h8no2 [cytosol] <=> indole 3 acetate c10h8no2 [extracellular space]

1391. Inosine transport (diffusion)
   inosine [extracellular space] <=> inosine [cytosol]
   Genes: 100761966 or 100754792

1392. inosine transport in via sodium symport
   inosine [extracellular space] + sodium [extracellular space] => inosine [cytosol] + sodium [cytosol]
   Genes: 100758335 or 100774101

1393. inosine transport in via sodium (1:2) symport
   inosine [extracellular space] + 2 sodium [extracellular space] => inosine [cytosol] + 2 sodium [cytosol]
   Genes: 100758335

1394. inositol transport in via proton symport
   H+ [extracellular space] + myo-inositol [extracellular space] <=> H+ [cytosol] + myo-inositol [cytosol]
   Genes: 100750437

1395. inositol transport via sodium symport
   myo-inositol [extracellular space] + sodium [extracellular space] <=> myo-inositol [cytosol] + sodium [cytosol]
   Genes: 100759273

1396. inositol transport via sodium symport
   myo-inositol [extracellular space] + 2 sodium [extracellular space] <=> myo-inositol [cytosol] + 2 sodium [cytosol]
   Genes: 100758893

1397. keratan sulfate II (core2) transport, golgi to extracellular
   keratan sulfate ii (core 2-linked) [Golgi apparatus] => keratan sulfate ii (core 2-linked) [extracellular space]

1398. keratan sulfate II (core4) transport, golgi to extracellular
   keratan sulfate ii (core 4-linked) [Golgi apparatus] => keratan sulfate ii (core 4-linked) [extracellular space]

1399. keratan sulfate I transport, golgi to extracellular
   keratan sulfate i [Golgi apparatus] => keratan sulfate i [extracellular space]

1400. Glucuronidated bile acid excretion (LCA-24G)
   atp c10h12n5o13p3 [cytosol] + h2o [cytosol] + lithocholic acid-24glucuronide, cdca-24g [cytosol] => adp c10h12n5o10p2 [cytosol] + H+ [cytosol] + lithocholic acid-24glucuronide, cdca-24g [extracellular space] + phosphate [cytosol]
   Genes: 100767558 or 100762480 or 100689220 or 100761503

1401. Glucuronidated bile acid excretion (LCA-3G)
   atp c10h12n5o13p3 [cytosol] + h2o [cytosol] + lithocholic acid-3glucuronide, cdca-3g [cytosol] => adp c10h12n5o10p2 [cytosol] + H+ [cytosol] + lithocholic acid-3glucuronide, cdca-3g [extracellular space] + phosphate [cytosol]
   Genes: 100767558 or 100762480 or 100689220 or 100761503

1402. lactose transport from Golgi to extracellular (via vesicle)
   lactose c12h22o11 [Golgi apparatus] => lactose c12h22o11 [extracellular space]

1403. Leukotriene Transport by ABCa8
   atp c10h12n5o13p3 [cytosol] + h2o [cytosol] + leukotriene c4 er [extracellular space] => adp c10h12n5o10p2 [cytosol] + H+ [cytosol] + leukotriene c4 er [cytosol] + phosphate [cytosol]
   Genes: 100773221

1404. leukotriene A4 transport
   leukotriene a4 cytosol [extracellular space] <=> leukotriene a4 cytosol [cytosol]

1405. leukotriene B4 transport
   atp c10h12n5o13p3 [cytosol] + h2o [cytosol] + leukotriene b4(1-) [extracellular space] <=> adp c10h12n5o10p2 [cytosol] + 5,12-dihydroxy-6,8,10,14-eicosatetraenoic acid [cytosol] + H+ [cytosol] + phosphate [cytosol]
   Genes: 100766754

1406. leukotriene D4 transport
   leukotriene d4 er [extracellular space] <=> leukotriene d4 er [cytosol]

1407. leukotriene E4 transport
   leukotriene e4 cytosol [extracellular space] <=> leukotriene e4 cytosol [cytosol]
   Genes: 100772577

1408. leukotriene F4 transport
   leukotriene f4 cytosol [extracellular space] <=> leukotriene f4 cytosol [cytosol]

1409. xenobiotic transport
   limnen c [extracellular space] <=> limnen c [cytosol]

1410. Transport of 6Z,9Z-Octadecadienoylcarnitine
   linoelaidyl carnitine [cytosol] + sodium [cytosol] => 6z,9z-octadecadienoylcarnitine [extracellular space] + sodium [extracellular space]
   Genes: 100755796

1411. lysophosphatidylcholine transport
   lysophosphatidylcholine [extracellular space] <=> lysophosphatidylcholine [cytosol]
   Genes: 100774195 or 100761245

1412. monoacylglycerol 2 transport
   monoacylglycerol 2 [extracellular space] <=> monoacylglycerol 2 [cytosol]

1413. maltose transport (uniport)
   maltose c12h22o11 [extracellular space] <=> maltose c12h22o11 [cytosol]
   Genes: 100770570

1414. mannose transport (uniport)
   d-mannose [extracellular space] <=> d-mannose [cytosol]
   Genes: 100753506 or 100750908 or 100770570

1415. D-mannose transport via sodium cotransport
   d-mannose [extracellular space] + sodium [extracellular space] <=> d-mannose [cytosol] + sodium [cytosol]
   Genes: 100750825 or 100758999

1416. Methanol diffusion
   methanol [extracellular space] <=> methanol [cytosol]

1417. metanephrine secretion via secretory vesicle (ATP driven)
   atp c10h12n5o13p3 [cytosol] + h2o [cytosol] + metanephrine [cytosol] => adp c10h12n5o10p2 [cytosol] + H+ [cytosol] + metanephrine [extracellular space] + phosphate [cytosol]

1418. 3-mercaptolactate-cysteine disulfide transport, extracellular
   3-mercaptolactate-cysteine disulfide [cytosol] => 3-mercaptolactate-cysteine disulfide [extracellular space]

1419. Facilitated Diffusion Through Uniport Oct1 into Extracellular Space
   n-methylhistamine [cytosol] <=> n(tele)-methylhistaminium [extracellular space]

1420. Methylglyoxal transport (cytosol to extracellular)
   methylglyoxal [cytosol] => methylglyoxal [extracellular space]

1421. n2m2nmasn transport, Golgi to extracellular
   n-acetyl-beta-d-glucosaminyl-1,2-alpha-d-mannosyl-1,3-(n-acetyl-beta-d-glucosaminyl-1,2-alpha-d-mannosyl-1,6)-(n-acetyl-beta-d-glucosaminyl-1,4)-beta-d-mannosyl-1,4-n-acetyl-beta-d-glucosaminyl-r [Golgi apparatus] => n-acetyl-beta-d-glucosaminyl-1,2-alpha-d-mannosyl-1,3-(n-acetyl-beta-d-glucosaminyl-1,2-alpha-d-mannosyl-1,6)-(n-acetyl-beta-d-glucosaminyl-1,4)-beta-d-mannosyl-1,4-n-acetyl-beta-d-glucosaminyl-r [extracellular space]

1422. Nicotinate Transport by Smct1
   sodium [extracellular space] + nicotinate [extracellular space] <=> sodium [cytosol] + nicotinate [cytosol]
   Genes: 100773217

1423. sodium transport (uniport)
   sodium [extracellular space] <=> sodium [cytosol]
   Genes: 100767281 or 100753604

1424. sodium proton antiporter (H:NA is 1:1)
   H+ [extracellular space] + sodium [cytosol] <=> H+ [cytosol] + sodium [extracellular space]
   Genes: 100689320 or 100757298 or 100755928 or 100757585 or 100766142 or 100768229 or 100769981 or 100759611 or 100761317

1425. sodium/ammonium proton antiporter
   sodium [cytosol] + ammonium [extracellular space] <=> sodium [extracellular space] + ammonium [cytosol]
   Genes: 100689320 or 100757298 or 100755928 or 100757585